Lactobacillus aviarius strain UMNLAv14 (Tjmoutinho/Lactobacillus): Steroid biosynthesis
Organism: Ligilactobacillus aviarius
4 reactions and 1 gene.
The model file names no subsystems; reactions are grouped by the subsystem or pathway that their identifiers have in BiGG, VMH, KEGG or MetaCyc, so a group may be only a fragment of its pathway.

reaction | equation | compartment | EC | gene rule | PMID
rxn07312 | S-Adenosyl-L-methionine + Cycloartenol ⇌ S-Adenosyl-homocysteine + H+ + 24-Methylenecycloartanol | cytosol | 2.1.1.41 | 1606__SBML_DOT>SBML_DOT__peg_._538 | -
S-Adenosyl-L-methionine:zymosterol C-methyltransferase | S-Adenosyl-L-methionine + Zymosterol ⇌ S-Adenosyl-homocysteine + H+ + Fecosterol | cytosol | 2.1.1.41 | 1606__SBML_DOT>SBML_DOT__peg_._538 | -
(S)-2,3-Epoxysqualene mutase (cyclizing, lanosterol-forming) | Lanosterol → Squalene 2,3-oxide | cytosol | 5.4.99.7 | - | -
squalene,NADPH:oxygen oxidoreductase (2,3-epoxidizing) | H2O + NADP + Squalene 2,3-oxide → NADPH + O2 + H+ + Supraene | cytosol | 1.14.13.132, 1.14.99.7 | - | -